A KEGG organism pathway
Organism: Escherichia coli UM146 (Prokaryotes > Bacteria > Enterobacteria > Escherichia)
Projected from a reference pathway through KEGG orthologs, so not all of it need apply to this organism.

Reactions:
  5-Fluoromuconolactone => 2-Maleylacetate. 5-Fluoromuconolactone + H2O <=> 2-Maleylacetate + Hydrofluoric acid (R08120, EC 3.1.1.45). Catalysed by carboxymethylenebutenolidase: UM146_01360, UM146_19380.
  4-Fluoromuconolactone => 2-Maleylacetate. 4-Fluoromuconolactone + H2O <=> 2-Maleylacetate + Hydrofluoric acid (R08121, EC 3.1.1.45). Catalysed by carboxymethylenebutenolidase: UM146_01360, UM146_19380.

Compounds on the reference map, across all species:
Catechol; 2-Maleylacetate; 2-Chlorobenzoate; 2-Fluorobenzoate; 3-Fluorobenzoate; 4-Chlorobenzoate; 4-Fluorobenzoate; 4-Fluorobenzoyl-CoA; 4-Hydroxybenzoyl-CoA; 3,5-Dibromo-4-hydroxybenzoate; Bromoxynil; 4-Chlorobenzoyl-CoA; 2,4-Dichlorobenzoate; 2,4-Dichlorobenzoyl-CoA; Fluorobenzene; 3,5-Dibromo-4-hydroxybenzamide; 2,6-Dibromophenol; 2,6-Dibromohydroquinone; 2-Bromomaleylacetate; 3-Fluorocatechol; 4-Fluorocatechol; 3-Fluoro-cis,cis-muconate; 2-Fluoro-cis,cis-muconate; 4-Fluoromuconolactone; 5-Fluoromuconolactone; 3-Fluorocyclohexadiene-cis,cis-1,2-diol-1-carboxylate; 5-Fluorocyclohexadiene-cis,cis-1,2-diol-1-carboxylate; 4-Fluorocyclohexadiene-cis,cis-1,2-diol-1-carboxylate; 6-Fluorocyclohexadiene-cis,cis-1,2-diol-1-carboxylate; 2-Fluorocyclohexadiene-cis,cis-1,2-diol-1-carboxylate; 4-Fluorocyclohexadiene-cis,cis-1,2-diol; 1-Fluorocyclohexadiene-cis,cis-1,2-diol

The pathway described above: Fluorobenzoate degradation - Escherichia coli UM146
KEGG pathway elu00364
Class: Metabolism > Xenobiotics biodegradation and metabolism

Related pathways:
  Benzoate degradation
